EMBL GEMs Abiotrophia defectiva ATCC 49176: Glycolysis / Gluconeogenesis
Organism: Abiotrophia defectiva ATCC 49176
22 reactions and 32 genes.
The model file names no subsystems; reactions are grouped by the subsystem or pathway that their identifiers have in BiGG, VMH, KEGG or MetaCyc, so a group may be only a fragment of its pathway.

1. Alcohol dehydrogenase (ethanol, NADP), EC 1.1.1.1, 1.1.1.184, 1.1.1.2
   Ethanol + NADP+ ⇌ Acetaldehyde + H+ + NADPH  (cytosol)
   Genes: FOC79_RS09010 [WP_023392151_1]

2. Enolase, EC 4.2.1.11
   D-Glycerate 2-phosphate ⇌ H2O + Phosphoenolpyruvate  (cytosol)
   Genes: eno [WP_023391042_1]

3. Pyruvate kinase, EC 2.7.1.40
   ADP + H+ + Phosphoenolpyruvate → ATP + Pyruvate  (cytosol)
   Genes: pyk [WP_023391987_1]

4. L-lactate dehydrogenase, EC 1.1.1.27
   L-Lactate + NAD+ ⇌ H+ + NADH + Pyruvate  (cytosol)
   Genes: FOC79_RS04535 [WP_023392487_1]

5. Pyruvate dehydrogenase, EC 2.3.1.12
   CoA + NAD+ + Pyruvate → Acetyl-CoA + CO2 + NADH  (cytosol)
   Genes: (lpdA [WP_023390702_1] and FOC79_RS09465 [WP_023390703_1] and FOC79_RS09470 [WP_023390704_1]) or (lpdA [WP_023390702_1] and FOC79_RS09465 [WP_023390703_1] and FOC79_RS09470 [WP_023390704_1] and pdhA [WP_023390705_1])

6. Phosphoenolpyruvate synthase, EC 2.7.9.2
   ATP + H2O + Pyruvate → AMP + 2 H+ + Phosphoenolpyruvate + Phosphate  (cytosol)
   Genes: FOC79_RS06095 [WP_023390979_1] or FOC79_RS06115 [WP_023390983_1]

7. Glucose 6 phosphate isomerase, EC 5.3.1.9
   Beta D glucose 6 phosphate ⇌ D-Fructose 6-phosphate  (cytosol)

8. Phosphofructokinase, EC 2.7.1.11
   ATP + D-Fructose 6-phosphate → ADP + D-Fructose 1,6-bisphosphate + H+  (cytosol)
   Genes: pfkA [WP_023391986_1]

9. Fructose-bisphosphate aldolase, EC 4.1.2.13
   D-Fructose 1,6-bisphosphate ⇌ Dihydroxyacetone phosphate + Glyceraldehyde 3-phosphate  (cytosol)
   Genes: fba [WP_035364966_1]

10. Triose-phosphate isomerase, EC 5.3.1.1
   Dihydroxyacetone phosphate ⇌ Glyceraldehyde 3-phosphate  (cytosol)
   Genes: tpiA [WP_023391044_1] or FOC79_RS02235 [WP_023391216_1]

11. Glyceraldehyde-3-phosphate dehydrogenase, EC 1.2.1.59
   Glyceraldehyde 3-phosphate + NAD+ + Phosphate ⇌ 3-Phospho-D-glyceroyl phosphate + H+ + NADH  (cytosol)
   Genes: gap [WP_023391046_1]

12. Phosphoglycerate kinase, EC 2.7.2.3
   3-Phospho-D-glycerate + ATP ⇌ 3-Phospho-D-glyceroyl phosphate + ADP  (cytosol)
   Genes: FOC79_RS01380 [WP_023391045_1]

13. Glucose-6-phosphate isomerase, EC 5.3.1.9
   D-Glucose 6-phosphate ⇌ D-Fructose 6-phosphate  (cytosol)
   Genes: FOC79_RS05525 [WP_023392267_1]

14. Glycine-cleavage complex, EC 1.8.1.4
   NAD+ + Dihydrolipolprotein → H+ + NADH + Lipoylprotein  (cytosol)
   Genes: lpdA [WP_023390702_1]

15. Phosphoglycerate mutase, EC 5.4.2.12
   D-Glycerate 2-phosphate ⇌ 3-Phospho-D-glycerate  (cytosol)
   Genes: gpmI [WP_023391043_1] or gpmA [WP_035363779_1] or FOC79_RS07420 [WP_035364161_1]

16. Glucose-6-phosphate phosphatase, EC 3.1.3.9
   D-Glucose 6-phosphate + H2O → D-Glucose + Phosphate  (cytosol)
   Genes: FOC79_RS05290 [WP_023392318_1] or FOC79_RS09580 [WP_023392376_1]

17. Hexokinase (D-glucose:ATP), EC 2.7.1.2
   ATP + D-Glucose → ADP + D-Glucose 6-phosphate + H+  (cytosol)
   Genes: FOC79_RS00055 [WP_023390717_1] or FOC79_RS02385 [WP_023391247_1] or FOC79_RS04790 [WP_023392259_1]

18. 1,4-alpha-glucan branching enzyme (glycogen -> bglycogen), EC 2.4.1.18
   Glycogen → Branching glycogen  (cytosol)
   Genes: glgB [WP_023391881_1]

19. Glycogen phosphorylase, EC 2.4.1.1
   Branching glycogen + Phosphate → D-Glucose 1-phosphate  (cytosol)
   Genes: FOC79_RS01445 [WP_023391057_1] or FOC79_RS07730 [WP_023391885_1]

20. Glucose-1-phosphate adenylyltransferase, EC 2.7.7.27
   ATP + D-Glucose 1-phosphate + H+ → ADPglucose + Diphosphate  (cytosol)
   Genes: galU [WP_023390910_1] or FOC79_RS07715 [WP_023391882_1] or WP_035364632.1

21. Glycogen synthase (ADPGlc), EC 2.4.1.21
   ADPglucose → ADP + Glycogen + H+  (cytosol)
   Genes: glgA [WP_023391884_1]

22. Glycogen phosphorylase
   Glycogen + Phosphate → D-Glucose 1-phosphate  (cytosol)
   Genes: FOC79_RS01445 [WP_023391057_1] or glgB [WP_023391881_1] or FOC79_RS07730 [WP_023391885_1]